One subsystem of 638_or_mb1_mdr_rdr_dp_mb2_lib_bz_fix (emmaatlls/git_repository_emma), a genome-scale metabolic model of an organism or community that the file does not name: 15 reactions and 18 genes.
The model file names no subsystems; reactions are grouped by the subsystem or pathway that their identifiers have in BiGG, VMH, KEGG or MetaCyc, so a group may be only a fragment of its pathway.

- Acetate + ATP ⇌ Acetyl phosphate + ADP in the cytosol. Acetate kinase (EC 2.7.2.1, 2.7.2.15), encoded by PIEJJB_02616 or PIEJJB_03079.
- Acetyl-CoA + Phosphate ⇌ Acetyl phosphate + Coenzyme A in the cytosol. Phosphotransacetylase (EC 2.3.1.8), encoded by PIEJJB_03080.
- Acetate + ATP + Coenzyme A → Acetyl-CoA + AMP + Diphosphate in the cytosol. Acetyl-CoA synthetase (EC 6.2.1.1), encoded by PIEJJB_02838 or PIEJJB_03641.
- Acetaldehyde + Coenzyme A + Nicotinamide adenine dinucleotide ⇌ Acetyl-CoA + H+ + Nicotinamide adenine dinucleotide - reduced in the cytosol. Acetaldehyde dehydrogenase (acetylating) (EC 1.2.1.10), encoded by PIEJJB_00992.
- L-Lactaldehyde + Nicotinamide adenine dinucleotide ⇌ H+ + Methylglyoxal + Nicotinamide adenine dinucleotide - reduced in the cytosol. Alcohol dehydrogenase (L-lactaldehyde) (EC 1.1.1.21, 1.1.1.6, 1.1.1.78), encoded by PIEJJB_01220.
- Reduced glutathione + Methylglyoxal → (R)-S-Lactoylglutathione in the cytosol. GLYCS_I, encoded by PIEJJB_00235 or PIEJJB_00612 or PIEJJB_02764.
- H2O + (R)-S-Lactoylglutathione → Reduced glutathione + H+ + L-Lactate in the cytosol. GLYCS_II, encoded by PIEJJB_02589.
- Acetol cytosol + H+ + Nicotinamide adenine dinucleotide phosphate - reduced → (S)-Propane-1,2-diol + Nicotinamide adenine dinucleotide phosphate in the cytosol. Aldose reductase (acetol), no gene assigned.
- Flavin adenine dinucleotide oxidized + L-Malate → Flavin adenine dinucleotide reduced + Oxaloacetate in the cytosol. (S)-Malate:(acceptor) oxidoreductase (EC 1.1.5.4), encoded by PIEJJB_03308.
- H+ + Oxaloacetate → CO2 + Pyruvate in the cytosol. Oxaloacetate decarboxylase (EC 1.1.1.38, 1.1.1.40, 4.1.1.3), encoded by PIEJJB_02808.
- D-3-Amino-isobutanoate + Pyruvate ⇌ 2-Methyl-3-oxopropanoate + L-Alanine in the cytosol. D3AIBT, no gene assigned.
- Coenzyme A + Pyruvate → Acetyl-CoA + Formate in the cytosol. Pyruvate formate lyase (EC 2.3.1.54), encoded by PIEJJB_00397 or PIEJJB_00398 or (PIEJJB_00397 and PIEJJB_00398).
- ATP [cytosol] + H2O [cytosol] + Sodium [cytosol] → ADP [cytosol] + H+ [cytosol] + Sodium [extracellular space] + Phosphate [cytosol]. Sodium transport out via ABC system (EC 3.6.3.15, 3.6.3.7), encoded by PIEJJB_01077.
- Acetaldehyde + H+ + Nicotinamide adenine dinucleotide - reduced ⇌ Ethanol + Nicotinamide adenine dinucleotide in the cytosol. Alcohol dehydrogenase  reverse rxn  acetaldehyde   ethanol (EC 1.1.1.1, 1.1.1.71), encoded by PIEJJB_02103.
- Ethanol + Nicotinamide adenine dinucleotide ⇌ Acetaldehyde + H+ + Nicotinamide adenine dinucleotide - reduced in the cytosol. Alcohol dehydrogenase (ethanol) (EC 1.1.1.1, 1.1.1.71), encoded by PIEJJB_01607.

Genes: PIEJJB_00992, PIEJJB_02616, PIEJJB_03079, PIEJJB_02838, PIEJJB_03641, PIEJJB_01220, PIEJJB_02103, PIEJJB_01607, PIEJJB_03308, PIEJJB_00235, PIEJJB_00612, PIEJJB_02764, PIEJJB_02589, PIEJJB_01077, PIEJJB_02808, PIEJJB_00397, PIEJJB_00398, PIEJJB_03080

Subsystem: Pyruvate metabolism